Pyrimidine synthesis in Escherichia coli SE11
Subsystem of Escherichia coli SE11 (cgj-tang/MAMBO_MCMC_run), a genome-scale metabolic model of Escherichia coli SE11. It holds 12 reactions and 2 genes.
The model file names no subsystems; reactions are grouped by the subsystem or pathway that their identifiers have in BiGG, VMH, KEGG or MetaCyc, so a group may be only a fragment of its pathway.

- Orotate + 5-Phospho-alpha-D-ribose 1-diphosphate => Orotidine 5'-phosphate + Diphosphate in the cytosol. Orotidine-5'-phosphate pyrophosphate phosphoribosyltransferase (EC 2.4.2.10), encoded by 6666666.59080.peg.4150.
- Cytidine + dCTP => CMP + dCDP + proton in the cytosol. cytidine kinase (dCTP:Cytidine) (EC 2.7.1.48), encoded by 6666666.59080.peg.2525.
- Cytidine + dUTP => CMP + dUDP + proton in the cytosol. cytidine kinase (dUTP:Cytidine) (EC 2.7.1.48), encoded by 6666666.59080.peg.2525.
- Cytidine + dATP => CMP + dADP + proton in the cytosol. cytidine kinase (dATP:Cytidine) (EC 2.7.1.48), encoded by 6666666.59080.peg.2525.
- Cytidine + dGTP => CMP + dGDP + proton in the cytosol. cytidine kinase (dGTP:Cytidine) (EC 2.7.1.48), encoded by 6666666.59080.peg.2525.
- Cytidine + dTTP => CMP + dTDP + proton in the cytosol. cytidine kinase (dTTP:Cytidine) (EC 2.7.1.48), encoded by 6666666.59080.peg.2525.
- Uridine + UTP => proton + UDP + UMP in the cytosol. uridine kinase (UTP:Uridine) (EC 2.7.1.48), encoded by 6666666.59080.peg.2525.
- dCTP + Uridine => dCDP + proton + UMP in the cytosol. uridine kinase (dCTP:Uridine) (EC 2.7.1.48), encoded by 6666666.59080.peg.2525.
- dUTP + Uridine => dUDP + proton + UMP in the cytosol. uridine kinase (dUTP:Uridine) (EC 2.7.1.48), encoded by 6666666.59080.peg.2525.
- dATP + Uridine => dADP + proton + UMP in the cytosol. uridine kinase (dATP:Uridine) (EC 2.7.1.48), encoded by 6666666.59080.peg.2525.
- dGTP + Uridine => dGDP + proton + UMP in the cytosol. uridine kinase (dGTP:Uridine) (EC 2.7.1.48), encoded by 6666666.59080.peg.2525.
- dTTP + Uridine => dTDP + proton + UMP in the cytosol. uridine kinase (dTTP:Uridine) (EC 2.7.1.48), encoded by 6666666.59080.peg.2525.

Genes: 6666666.59080.peg.4150, 6666666.59080.peg.2525